Path2Models BMID000000140794: Phenylalanine metabolism
Organism: Thermotoga naphthophila (strain ATCC BAA-489 / DSM 13996 / JCM 10882 / RKU-10)
6 reactions and 4 genes.
The model assigns no subsystems; reactions are grouped by the KEGG pathway of their KEGG reaction, so a group may be only a fragment of its pathway. Arrows are two-way because the pipeline did not curate directions.

1. L-Phenylalanine:2-oxoglutarate aminotransferase, EC 2.6.1.1, 2.6.1.24, 2.6.1.42, 2.6.1.5, 2.6.1.57, 2.6.1.58, 2.6.1.60, 2.6.1.7, 2.6.1.9
   2-oxoglutarate + L-phenylalanine <=> keto-phenylpyruvate + L-glutamate  (intracellular)
   Genes: Tnap_1724 or Tnap_1108 or Tnap_1539

2. L-phenylalanine:NAD+ oxidoreductase (deaminating), EC 1.4.1.20, 1.4.1.9
   H2O + NAD(+) + L-phenylalanine <=> H(+) + NADH(2-) + NH4(+) + keto-phenylpyruvate  (intracellular)
   Genes: Tnap_1108 or Tnap_1539 or Tnap_1724

3. acetaldehyde:NAD+ oxidoreductase (CoA-acetylating), EC 1.2.1.10
   H(+) + NADH(2-) + acetyl-CoA(4-) <=> CoA + acetaldehyde + NAD(+)  (intracellular)

4. 2-phenylacetamide amidohydrolase, EC 3.5.1.4
   H(+) + H2O + 2-phenylacetamide <=> H(+) + NH4(+) + phenylacetate  (intracellular)
   Genes: Tnap_0749

5. L-Phenylalanine:oxygen oxidoreductase (deaminating), EC 1.4.3.2
   H2O + dioxygen + L-phenylalanine <=> NH4(+) + keto-phenylpyruvate + hydrogen peroxide  (intracellular)
   Genes: Tnap_1108 or Tnap_1539 or Tnap_1724

6. L-phenylalanine:pyruvate aminotransferase, EC 2.6.1.58
   pyruvate + L-phenylalanine <=> keto-phenylpyruvate + L-alanine zwitterion  (intracellular)
   Genes: Tnap_1108 or Tnap_1539 or Tnap_1724

Genes: Tnap_1724, Tnap_1108, Tnap_1539, Tnap_0749